One subsystem of Lactobacillus fermentum strain SNUV175 (Tjmoutinho/Lactobacillus), a genome-scale metabolic model of Limosilactobacillus fermentum: 15 reactions and 11 genes.
The model file names no subsystems; reactions are grouped by the subsystem or pathway that their identifiers have in BiGG, VMH, KEGG or MetaCyc, so a group may be only a fragment of its pathway.

1. UDPglucose 4-epimerase, EC 5.1.3.2
   UDP-glucose <=> UDP-galactose  (cytosol)
   Genes: 1613_._127_._peg_._747 or 1613_._127_._peg_._971

2. UDP-D-galactopyranose furanomutase, EC 5.4.99.9
   UDP-galactose <=> UDP-D-galacto-1,4-furanose  (cytosol)
   Genes: 1613_._127_._peg_._1619

3. UTP:alpha-D-galactose-1-phosphate uridylyltransferase, EC 2.7.7.10
   UTP + D-Galactose 1-phosphate <=> PPi + UDP-galactose  (cytosol)
   Genes: 1613_._127_._peg_._1126

4. D-Galactose 6-phosphate ketol-isomerase, EC 5.3.1.26
   6-Phospho-D-galactose <=> D-Tagatose 6-phosphate  (cytosol)
   Genes: 1613_._127_._peg_._1411

5. UTP:D-Tagatose 6-phosphate 1-phosphotransferase, EC 2.7.1.11
   UTP + D-Tagatose 6-phosphate <=> UDP + H+ + D-Tagatose 1,6-biphosphate  (cytosol)
   Genes: 1613_._127_._peg_._1431 or 1613_._127_._peg_._1699

6. CTP:D-Tagatose 6-phosphate 1-phosphotransferase, EC 2.7.1.11
   CTP + D-Tagatose 6-phosphate <=> H+ + CDP + D-Tagatose 1,6-biphosphate  (cytosol)
   Genes: 1613_._127_._peg_._1431 or 1613_._127_._peg_._1699

7. ATP:D-tagatose-6-phosphate 1-phosphotransferase, EC 2.7.1.11, 2.7.1.144, 2.7.1.56
   ATP + D-Tagatose 6-phosphate <=> ADP + H+ + D-Tagatose 1,6-biphosphate  (cytosol)
   Genes: (1613_._127_._peg_._1431 or 1613_._127_._peg_._1699) or 1613_._127_._peg_._1125

8. ITP:D-Tagatose 6-phosphate 1-phosphotransferase, EC 2.7.1.11
   ITP + D-Tagatose 6-phosphate <=> H+ + IDP + D-Tagatose 1,6-biphosphate  (cytosol)
   Genes: 1613_._127_._peg_._1431 or 1613_._127_._peg_._1699

9. a-galactosidase (stachyose), EC 3.2.1.22
   H2O + Stachyose => Galactose + Melitose  (cytosol)
   Genes: 1613_._127_._peg_._1128

10. melibiose galactohydrolase, EC 3.2.1.22
   H2O + Melibiose <=> D-Glucose + Galactose  (cytosol)
   Genes: 1613_._127_._peg_._1128

11. ATP:D-galactose 1-phosphotransferase, EC 2.7.1.6
   ATP + Galactose <=> ADP + H+ + D-Galactose 1-phosphate  (cytosol)
   Genes: 1613_._127_._peg_._1125

12. Raffinose galactohydrolase, EC 3.2.1.22
   H2O + Melitose => Sucrose + Galactose  (cytosol)
   Genes: 1613_._127_._peg_._1128

13. sucrose glucohydrolase, EC 3.2.1.10, 3.2.1.20, 3.2.1.48
   H2O + Sucrose => D-Glucose + D-Fructose  (cytosol)
   Genes: 1613_._127_._peg_._136

14. 2-dehydro-3-deoxy-D-galactonate-6-phosphate D-glyceraldehyde-3-phosphate-lyase (pyruvate-forming), EC 4.1.2.21, 4.1.2.55
   2-Dehydro-3-deoxy-D-galactonate 6-phosphate <=> Pyruvate + Glyceraldehyde3-phosphate  (cytosol)
   Genes: 1613_._127_._peg_._1703

15. rxn03838, EC 3.2.1.22
   H2O + Manninotriose => Galactose + Melibiose  (cytosol)
   Genes: 1613_._127_._peg_._1128

Subsystem: Galactose metabolism